One subsystem of The Consensus Genome-Scale Metabolic Model of Yeast (hongzhonglu/digital_cell_course), a genome-scale metabolic model of Saccharomyces cerevisiae S288C: 50 reactions and 26 genes.

reaction | equation | compartment | EC | gene rule | PMID
carbamoyl-phosphate synthase (glutamine-hydrolysing) | 2 ATP + bicarbonate + H2O + L-glutamine => 2 ADP + carbamoyl phosphate + 2 H+ + L-glutamate + phosphate | cytoplasm | 2.1.3.2, 6.3.5.5 | URA2 [YJL130C] and CPA2 [YJR109C] and CPA1 [YOR303W] | -
aspartate carbamoyltransferase | carbamoyl phosphate + L-aspartate => H+ + N-carbamoyl-L-aspartate + phosphate | cytoplasm | 2.1.3.2, 6.3.5.5 | URA2 [YJL130C] | -
dihydroorotase | (S)-dihydroorotate + H2O <=> H+ + N-carbamoyl-L-aspartate | cytoplasm | 3.5.2.3 | URA4 [YLR420W] | 2897615
dCMP deaminase | dCMP + H+ + H2O <=> ammonium + dUMP | cytoplasm | 3.5.4.12 | DCD1 [YHR144C] | -
thymidylate synthase | 5,10-methylenetetrahydrofolate + dUMP => dihydrofolic acid + dTMP | cytoplasm | 2.1.1.45 | CDC21 [YOR074C] | -
dTMP kinase | ATP + dTMP => ADP + dTDP | cytoplasm | 2.7.4.9 | CDC8 [YJR057W] | -
nucleoside diphosphate kinase | ATP + dTDP => ADP + dTTP | cytoplasm | 2.7.4.6 | YNK1 [YKL067W] | -
5'-nucleotidase (dUMP) | dUMP + H2O => 2'-deoxyuridine + phosphate | cytoplasm | - | - | -
deoxyuridine kinase (ATP:deoxyuridine) | 2'-deoxyuridine + ATP => ADP + dUMP + H+ | cytoplasm | - | - | -
dihydoorotic acid dehydrogenase | (S)-dihydroorotate + fumarate => orotate + succinate | cytoplasm | 1.3.98.1 | URA1 [YKL216W] | 1409592
orotate phosphoribosyltransferase | diphosphate + orotidine 5'-(dihydrogen phosphate) <=> orotate + PRPP | cytoplasm | 2.4.2.10 | URA5 [YML106W] or URA10 [YMR271C] | -
uracil phosphoribosyltransferase | PRPP + uracil => diphosphate + UMP | cytoplasm | 2.4.2.9 | FUR1 [YHR128W] | -
UMP kinase | ATP + UMP => ADP + UDP | cytoplasm | 2.7.4.14 | URA6 [YKL024C] | -
nucleoside diphosphate kinase | ATP + dUDP <=> ADP + dUTP | cytoplasm | 2.7.4.6 | YNK1 [YKL067W] | -
dUTP diphosphatase | dUTP + H2O => diphosphate + dUMP + H+ | cytoplasm | 3.6.1.23 | HAM1 [YJR069C] or DUT1 [YBR252W] | -
nucleoside-diphosphate kinase (ATP:UDP) | ATP + UDP => ADP + UTP | cytoplasm | 2.7.4.6 | YNK1 [YKL067W] | -
CTP synthase (glutamine) | ATP + H2O + L-glutamine + UTP => ADP + CTP + 2 H+ + L-glutamate + phosphate | cytoplasm | 6.3.4.2 | URA7 [YBL039C] or URA8 [YJR103W] | -
ribonucleoside-triphosphate reductase (CTP) | CTP + H+ + TRX1 => dCTP + H2O + TRX1 disulphide | cytoplasm | - | TRX2 [YGR209C] | -
CTP synthase (NH3) | ammonium + ATP + UTP => ADP + CTP + 2 H+ + phosphate | cytoplasm | 6.3.4.2 | URA7 [YBL039C] or URA8 [YJR103W] | -
ribonucleoside-triphosphate reductase (UTP) | H+ + UTP + TRX1 => dUTP + H2O + TRX1 disulphide | cytoplasm | - | TRX2 [YGR209C] | -
orotidine-5'-phosphate decarboxylase | H+ + orotidine 5'-(dihydrogen phosphate) => CO2 + UMP | cytoplasm | 4.1.1.23 | URA3 [YEL021W] | -
ribonucleotide reductase | CDP + H+ + TRX1 => dCDP + H2O + TRX1 disulphide | nucleus | 1.17.4.1 | RNR1 [YER070W] or RNR4 [YGR180C] or RNR3 [YIL066C] or RNR2 [YJL026W] | -
CMP nucleosidase | CMP + H2O => cytosine + ribose-5-phosphate | cytoplasm | - | - | -
cytosine deaminase | cytosine + H+ + H2O => ammonium + uracil | cytoplasm | 3.5.4.1 | FCY1 [YPR062W] | -
pyrimidine-nucleoside phosphorylase (uracil) | phosphate + uridine <=> alpha-D-ribose 1-phosphate(2-) + uracil | cytoplasm | - | - | -
cytidylate kinase (CMP) | ATP + CMP => ADP + CDP | cytoplasm | - | URA6 [YKL024C] | -
nucleoside diphosphate kinase | ATP + CDP => ADP + CTP | cytoplasm | 2.7.4.6 | YNK1 [YKL067W] | -
ribonucleotide reductase | CDP + H+ + TRX1 => dCDP + H2O + TRX1 disulphide | cytoplasm | 1.17.4.1 | RNR1 [YER070W] or RNR4 [YGR180C] or RNR3 [YIL066C] or RNR2 [YJL026W] | -
nucleoside diphosphate kinase | ATP + dCDP => ADP + dCTP | cytoplasm | 2.7.4.6 | YNK1 [YKL067W] | -
cytidylate kinase (dCMP) | ATP + dCMP <=> ADP + dCDP | cytoplasm | - | URA6 [YKL024C] | -
alkaline phosphatase | H2O + uridine 2'-phosphate => phosphate + uridine | cytoplasm | 3.1.3.- | - | -
uridine kinase (ATP:uridine) | ATP + uridine => ADP + H+ + UMP | cytoplasm | 2.7.1.48 | DAS2 [YDR020C] or URK1 [YNR012W] | -
uridine kinase (GTP:uridine) | GTP + uridine => GDP + H+ + UMP | cytoplasm | 2.7.1.48 | DAS2 [YDR020C] or URK1 [YNR012W] | -
Uridine 3'-monophosphate phosphohydrolase | H2O + 3'-UMP => phosphate + uridine | cytoplasm | 3.1.3.6 | - | -
alkaline phosphatase | H2O + cytidine 2'-phosphate => cytidine + phosphate | cytoplasm | 3.1.3.- | - | -
cytidine kinase (GTP) | cytidine + GTP => CMP + GDP + H+ | cytoplasm | 2.7.1.48 | URK1 [YNR012W] | -
cytidine kinase (ATP) | ATP + cytidine => ADP + CMP + H+ | cytoplasm | 2.7.1.48 | URK1 [YNR012W] or DAS2 [YDR020C] | -
deoxynucleotide 3'-phosphatase | H2O + thymidine 3'-monophosphate => phosphate + thymidine | cytoplasm | 3.1.3.34 | - | -
thymidine kinase (ATP:thymidine) | ATP + thymidine => ADP + dTMP + H+ | cytoplasm | - | - | -
nucleotide-specific phosphatase (thymidine 5'-monophosphate) | H2O + thymidine 5'-monophosphate => phosphate + thymidine | cytoplasm | - | - | -
5-methylcytosine deaminase | H+ + H2O + 5-methylcytosine => ammonium + thymine | cytoplasm | 3.5.4.1 | FCY1 [YPR062W] | -
nucleoside diphosphate kinase | ATP + CDP => ADP + CTP | mitochondrion | 2.7.4.6 | YNK1 [YKL067W] | -
nucleoside diphosphate kinase | ATP + dADP => ADP + dATP | mitochondrion | 2.7.4.6 | YNK1 [YKL067W] | -
nucleoside diphosphate kinase | ATP + dCDP => ADP + dCTP | mitochondrion | 2.7.4.6 | YNK1 [YKL067W] | -
nucleoside diphosphate kinase | ATP + dGDP => ADP + dGTP | mitochondrion | 2.7.4.6 | YNK1 [YKL067W] | -
nucleoside diphosphate kinase | ATP + dTDP => ADP + dTTP | mitochondrion | 2.7.4.6 | YNK1 [YKL067W] | -
nucleoside diphosphate kinase | ATP + GDP => ADP + GTP | mitochondrion | 2.7.4.6 | YNK1 [YKL067W] | -
nucleoside diphosphate kinase | ATP + IDP => ADP + ITP | mitochondrion | 2.7.4.6 | YNK1 [YKL067W] | -
nucleoside diphosphate kinase | ATP + dIDP <=> ADP + dITP | mitochondrion | 2.7.4.6 | YNK1 [YKL067W] | -
nucleoside diphosphate kinase | ATP + dUDP <=> ADP + dUTP | mitochondrion | 2.7.4.6 | YNK1 [YKL067W] | -

Subsystem: Pyrimidine metabolism